Nucleotide sugar metabolism in Bacillus cereus AH1272
Subsystem of AGORA2 Bacillus cereus AH1272, a genome-scale metabolic model of Bacillus cereus AH1272, version 2.01. It holds 7 reactions and 14 genes.

- 2 S-Adenosyl-L-methionine + dTDP-3-amino-3,4,6-trideoxy-alpha-D-glucose <=> 2 S-Adenosyl-L-homocysteine + dTDP-alpha-D-desosamine + 2 H+ in the cytosol. S-adenosyl-L-methionine:dTDP-3-amino-3,4,6-trideoxy-alpha-D-glucopyranose 3-N,N-dimethyltransferase, encoded by WP_000428762.1 or BCERE0029_RS05535.
- S-Adenosyl-L-methionine + dTDP-4-oxo-2,6-dideoxy-L-mannose <=> S-Adenosyl-L-homocysteine + dTDP-3-methyl-4-oxo-2,6-dideoxy-L-glucose + H+ in the cytosol. S-adenosyl-L-methionine:dTDP-4-oxo-2,6-dideoxy-L-mannose methyltransferase, encoded by WP_000428762.1 or BCERE0029_RS05535.
- CDP-3,6-dideoxy-D-glucose <=> CDP-3,6-dideoxy-D-mannose in the cytosol. CDP-3,6-dideoxy-D-glucose 2-epimerase, encoded by BCERE0029_RS24445 or WP_000140122.1.
- ADP + D-Glucose 1-phosphate + H+ <=> ADP alpha-D-glucoside(2-) + phosphate in the cytosol. ADP:glucose-1-phosphate adenylyltransferase, encoded by WP_002073963.1 or WP_000107549.1.
- dTTP + D-Glucose 1-phosphate + H+ => dTDP-glucose(2-) + Diphosphate in the cytosol. Glucose-1-Phosphate Thymidylyltransferase (EC 2.7.7.24), encoded by BCERE0029_RS05505.
- dTDP-glucose(2-) => dTDP-4-dehydro-6-deoxy-alpha-D-glucose(2-) + H2O in the cytosol. DTDPglucose 4, 6-Dehydratase (EC 4.2.1.46), encoded by BCERE0029_RS05495 or BCERE0029_RS01970 or WP_001024152.1 or BCERE0029_RS12150 or WP_000689413.1.
- ATP + alpha-D-Ribose 5-phosphate <=> ADP + H+ + D-Ribose 1,5-bisphosphate in the cytosol. ATP:D-ribose-5-phosphate 1-phosphotransferase, encoded by WP_000281088.1 or BCERE0029_RS25070.

Genes: WP_000428762.1, BCERE0029_RS05535, BCERE0029_RS24445, WP_000140122.1, WP_002073963.1, WP_000107549.1, BCERE0029_RS05505, WP_000281088.1, BCERE0029_RS25070, BCERE0029_RS05495, BCERE0029_RS01970, WP_001024152.1, BCERE0029_RS12150, WP_000689413.1